One subsystem of AGORA2 Methyloversatilis universalis Fam50001, a genome-scale metabolic model of Methyloversatilis universalis Fam50001, version 2.01: 9 reactions and 14 genes.
Reactions are grouped by the subsystem they have in other AGORA2 strains.

1. Phosphoribosylpyrophosphate Synthetase, EC 2.7.6.1
   ATP + alpha-D-Ribose 5-phosphate ⇌ AMP + H+ + 5-Phospho-alpha-D-ribose 1-diphosphate  (cytoplasm)
   Genes: g.216519.CDS.2886
   MetaNetX MNXR103215

2. Ribose-5-Phosphate Isomerase, EC 5.3.1.6
   alpha-D-Ribose 5-phosphate ⇌ D-ribulose 5-phosphate(2-)  (cytoplasm)
   Genes: g.216519.CDS.3676
   MetaNetX MNXR104084

3. Ribulose 5-Phosphate 3-Epimerase, EC 5.1.3.1
   D-ribulose 5-phosphate(2-) ⇌ D-xylulose 5-phosphate(2-)  (cytoplasm)
   Genes: g.216519.CDS.527 or g.216519.CDS.2962 or g.216519.CDS.84
   KEGG R01529; MetaNetX MNXR104083

4. Transketolase, EC 2.2.1.1
   alpha-D-Ribose 5-phosphate + D-xylulose 5-phosphate(2-) ⇌ Glyceraldehyde 3-phosphate + Sedoheptulose 7-phosphate  (cytoplasm)
   Genes: g.216519.CDS.3824 or g.216519.CDS.2930
   MetaNetX MNXR104868

5. Transaldolase, EC 2.2.1.2
   Glyceraldehyde 3-phosphate + Sedoheptulose 7-phosphate ⇌ D-Erythrose 4-phosphate + D-Fructose 6-phosphate  (cytoplasm)
   Genes: g.216519.CDS.2208 or g.216519.CDS.146
   KEGG R01827; MetaNetX MNXR104715

6. Sedoheptulose 1,7-bisphosphate D-glyceraldehyde-3-phosphate-lyase, EC 4.1.2.13
   Sedoheptulose 1,7-bisphosphate ⇌ Dihydroxyacetone phosphate + D-Erythrose 4-phosphate  (cytoplasm)
   Genes: g.216519.CDS.2384 or g.216519.CDS.3154
   MetaNetX MNXR2186

7. Transketolase, EC 2.2.1.1
   D-Erythrose 4-phosphate + D-xylulose 5-phosphate(2-) ⇌ D-Fructose 6-phosphate + Glyceraldehyde 3-phosphate  (cytoplasm)
   Genes: g.216519.CDS.2930 or g.216519.CDS.3824
   KEGG R01830; MetaNetX MNXR104869

8. ATPSedoheptulose 7-phosphate 1-phosphotransferase, EC 2.7.1.11
   ATP + Sedoheptulose 7-phosphate → ADP + H+ + Sedoheptulose 1,7-bisphosphate  (cytoplasm)
   Genes: g.216519.CDS.932 or g.216519.CDS.1469
   MetaNetX MNXR4174

9. D-Xylulose 5-phosphate D-glyceraldehyde-3-phosphate-lyase, EC 4.1.2.22
   phosphate + D-xylulose 5-phosphate(2-) → Acetyl phosphate + Glyceraldehyde 3-phosphate + H2O  (cytoplasm)
   Genes: g.216519.CDS.1953
   MetaNetX MNXR79509

Subsystem: Pentose phosphate pathway